Streptococcus_thermophilus_LMG18311_basic (SystemsBioinformatics/pub-data): Valine, leucine, and isoleucine metabolism
Organism: Streptococcus thermophilus
15 reactions.
The model file names no subsystems; reactions are grouped by the subsystem or pathway that their identifiers have in BiGG, VMH, KEGG or MetaCyc, so a group may be only a fragment of its pathway.

1. acetolactate synthase Also catalyzes ACHBS, EC 2.2.1.6
   2 Pyruvate + H -> S 2 Acetolactate + CO2  (cytosol)

2. ketol acid reductoisomerase 2 3 dihydroxy 3 methylbutanoate, EC 1.1.1.383, 1.1.1.86
   R 2 3 Dihydroxy 3 methylbutanoate + NADP+ <-> S 2 Acetolactate + Nicotinamide adenine dinucleotide phosphate reduced + H  (cytosol)

3. 3 isopropylmalate dehydratase, EC 4.2.1.33
   3 Carboxy 2 hydroxy 4 methylpentanoate <-> H2O + 2 Isopropylmaleate  (cytosol)

4. 2 isopropylmalate hydratase, EC 4.2.1.33
   H2O + 2 Isopropylmaleate <-> 3 Carboxy 3 hydroxy 4 methylpentanoate  (cytosol)

5. 3 isopropylmalate dehydrogenase, EC 1.1.1.85
   3 Carboxy 2 hydroxy 4 methylpentanoate + NAD+ -> H + 3 Carboxy 4 methyl 2 oxopentanoate + Nicotinamide adenine dinucleotide reduced  (cytosol)

6. 2 Oxo 4 methyl 3 carboxypentanoate decarboxylation, EC 1.1.1.85
   3 Carboxy 4 methyl 2 oxopentanoate + H -> CO2 + 4 Methyl 2 oxopentanoate  (cytosol)

7. leucine transaminase, EC 2.6.1.42, 2.6.1.6, 2.6.1.67
   L Leucine + 2 Oxoglutarate <-> L Glutamate + 4 Methyl 2 oxopentanoate  (cytosol)

8. valine transaminase, EC 2.6.1.42, 2.6.1.6
   2 Oxoglutarate + L Valine <-> L Glutamate + 3 Methyl 2 oxobutanoate  (cytosol)

9. 2 isopropylmalate synthase, EC 2.3.3.13
   Acetyl CoA + H2O + 3 Methyl 2 oxobutanoate -> H + 3 Carboxy 3 hydroxy 4 methylpentanoate + CoA  (cytosol)

10. isoleucine transaminase, EC 2.6.1.42
   2 Oxoglutarate + L Isoleucine <-> L Glutamate + S 3 Methyl 2 oxopentanoate  (cytosol)

11. L threonine deaminase, EC 4.3.1.19
   L Threonine -> 2 Oxobutanoate + Ammonium  (cytosol)

12. 2 aceto 2 hydroxybutanoate synthase, EC 2.2.1.6
   Pyruvate + H + 2 Oxobutanoate -> CO2 + S 2 Aceto 2 hydroxybutanoate  (cytosol)

13. ketol acid reductoisomerase 2 Acetolactate, EC 1.1.1.86
   S 2 Aceto 2 hydroxybutanoate + H + Nicotinamide adenine dinucleotide phosphate reduced <-> R 2 3 Dihydroxy 3 methylpentanoate + NADP+  (cytosol)

14. Dihydroxy acid dehydratase 2 3 dihydroxy 3 methylpentanoate, EC 4.2.1.9
   R 2 3 Dihydroxy 3 methylpentanoate -> H2O + S 3 Methyl 2 oxopentanoate  (cytosol)

15. dihydroxy acid dehydratase 2 3 dihydroxy 3 methylbutanoate, EC 4.2.1.9
   R 2 3 Dihydroxy 3 methylbutanoate -> H2O + 3 Methyl 2 oxobutanoate  (cytosol)